One subsystem of AGORA2 Pseudomonas aeruginosa ATCC 14886, a genome-scale metabolic model of Pseudomonas aeruginosa ATCC 14886, version 2.01: 5 reactions and 4 genes.
Reactions are grouped by the subsystem they have in other AGORA2 strains.

1. CMP-N-acetylneuraminate:alpha-N-acetylneuraminyl-2,3-beta-D-galactoside alpha-2,8-N-acetylneuraminyltransferase
   CMP-N-acetyl-beta-neuraminate(2-) + alpha-N-acetylneuraminosyl-(2->3)-beta-D-galactosyl-(1->4)-beta-D-glucosylceramide(1-) <-> CMP + GD3 + H+  (cytoplasm)
   Genes: PABE171_RS04905

2. CMP-N-acetylneuraminate:alpha-N-acetylneuraminyl-2,3-beta-D-galactoside alpha-2,8-N-acetylneuraminyltransferase
   alpha-N-Acetylneuraminyl-2,3-beta-D-galactosyl-R + CMP-N-acetyl-beta-neuraminate(2-) <-> alpha-N-Acetylneuraminyl-2,8-alpha-N-acetylneuraminyl-2,3-beta-D- galactosyl-R + CMP + H+  (cytoplasm)
   Genes: PABE171_RS04905

3. Acylneuraminyl hydrolase
   N-acetylneuraminate + GT1b <-> GQ1 + H2O  (cytoplasm)
   Genes: WP_003113557.1

4. Acylneuraminyl hydrolase
   N-acetylneuraminate + D-galactosyl-N-acylsphingosine + H+ <-> N-Acetylneuraminyl-Galactosylceramide + H2O  (cytoplasm)
   Genes: WP_003113557.1

5. UDP-alpha-D-galactose:D-galactosyl-(1->4)-beta-D-glucosyl-R 3-beta-galactosyltransferase
   D-Galactosyl-1,4-beta-D-glucosyl-R + UDP-D-galactose(2-) <-> D-Galactosyl-1,3-beta-D-galactosyl-1,4-beta-D-glucosyl-R + H+ + UDP  (cytoplasm)
   Genes: PABE171_RS07615 or WP_003119348.1

Subsystem: N-glycan degradation